KBase model GCF_000011465.1: genome-scale metabolic model of Prochlorococcus marinus subsp. pastoris str. CCMP1986

The model has 864 reactions, 867 metabolites and 503 genes. Metabolites by compartment: cytosol 826, extracellular space 41.
The model file names no subsystems; reactions are grouped by the subsystem or pathway that their identifiers have in BiGG, VMH, KEGG or MetaCyc, so a group may be only a fragment of its pathway.

Subsystems (reactions, genes):
- Reactions with no subsystem: 198, 156
- Porphyrin and chlorophyll metabolism: 49, 38
- Exchange and demand reactions: 44, 0
- Glycerophospholipid metabolism: 38, 6
- Purine metabolism: 33, 29
- Transport: 33, 12
- Pyrimidine metabolism: 29, 21
- Fatty acid biosynthesis: 29, 9
- Phenylalanine, tyrosine and tryptophan biosynthesis: 19, 17
- Glycolysis / Gluconeogenesis: 18, 21
- Lipopolysaccharide biosynthesis: 18, 6
- Folate biosynthesis: 16, 12
- Cysteine and methionine metabolism: 16, 15
- Arginine and proline metabolism: 16, 13
- Glycine, serine and threonine metabolism: 16, 16
- Ubiquinone and other terpenoid-quinone biosynthesis: 15, 7
- Terpenoid backbone biosynthesis: 12, 8
- Pentose phosphate pathway: 12, 13
- Pantothenate and CoA biosynthesis: 11, 7
- Histidine metabolism: 11, 11
- Alanine, aspartate and glutamate metabolism: 10, 9
- Lipopolysaccharide Biosynthesis / Recycling: 10, 0
- Riboflavin metabolism: 9, 6
- Nicotinate and nicotinamide metabolism: 9, 10
- Oxidative Phosphorylation: 8, 10
- Valine, leucine and isoleucine biosynthesis: 8, 6
- Peptidoglycan biosynthesis: 7, 4
- Vitamin B6 metabolism: 7, 5
- Amino sugar and nucleotide sugar metabolism: 7, 8
- Lysine biosynthesis: 7, 4
- Cofactor and Prosthetic Group Biosynthesis: 6, 9
- Citrate cycle (TCA cycle): 6, 4
- Thiamine metabolism: 6, 5
- One carbon pool by folate: 6, 3
- Streptomycin biosynthesis: 6, 6
- Glutathione metabolism: 5, 6
- Fructose and mannose metabolism: 5, 6
- Starch and sucrose metabolism: 5, 3
- Inorganic Ion Transport and Metabolism: 5, 8
- Carbon fixation in photosynthetic organisms: 5, 8
- Pyruvate metabolism: 4, 4
- Glycerolipid metabolism: 4, 3
- Nitrogen metabolism: 4, 1
- Valine, leucine and isoleucine degradation: 3, 1
- Glyoxylate and dicarboxylate metabolism: 3, 3
- Propanoate metabolism: 3, 1
- D-Glutamine and D-glutamate metabolism: 3, 3
- Biotin metabolism: 3, 3
- beta-Alanine metabolism: 3, 1
- Phenylalanine metabolism: 2, 2
- Inositol phosphate metabolism: 2, 1
- Methane metabolism: 2, 2
- Aminobenzoate degradation: 2, 3
- Sulfur metabolism: 2, 1
- superpathway of chorismate metabolism: 2, 1
- adenosylcobalamin biosynthesis II (aerobic): 2, 1
- D-Alanine metabolism: 2, 1
- long-chain fatty acid activation: 2, 1
- Lipid A-core biosynthesis (E. coli K-12): 2, 0
- Biosynthesis of siderophore group nonribosomal peptides: 1, 1
- (aminomethyl)phosphonate degradation: 1, 2
- Cysteine Metabolism: 1, 2
- Transport, Vacuolar: 1, 0
- Purine and Pyrimidine Biosynthesis: 1, 1
- Teichoic acid biosynthesis: 1, 1
- superpathway of phospholipid biosynthesis I (bacteria): 1, 2
- Peptidoglycan Metabolism: 1, 1
- Lipoic acid metabolism: 1, 1
- TCA cycle VII (acetate-producers): 1, 1
- Lysine degradation: 1, 0
- Galactose metabolism: 1, 2
- Oxidoreduction of electron transfer metabolites: 1, 8
- rubber biosynthesis: 1, 1
- Citric Acid Cycle: 1, 1
- heterolactic fermentation: 1, 1
- ATP biosynthesis: 1, 5
- Butanoate metabolism: 1, 1
- aerobic respiration I (cytochrome c): 1, 1
- ophiobolin F biosynthesis: 1, 1
- Synthesis and degradation of ketone bodies: 1, 1
- enterobacterial common antigen biosynthesis: 1, 1
- Quinone Biosynthesis: 1, 1
- Selenocompound metabolism: 1, 1
- Methionine and cysteine metabolism: 1, 1
- Channel-type facilitator: 1, 2
- Styrene degradation: 1, 1
- Nucleotide Metabolism: 1, 1
- superpathway of histidine, purine, and pyrimidine biosynthesis: 1, 1
- Tryptophan metabolism: 1, 1
- superpathway of purine nucleotides de novo biosynthesis II: 1, 1
- pentose phosphate pathway (oxidative branch) I: 1, 1
- Fatty acid activation: 1, 1
- Alternate Carbon Metabolism: 1, 1
- L-lysine biosynthesis I: 1, 0
- L-isoleucine degradation I: 1, 0
- superpathway of (Kdo)2-lipid A biosynthesis: 1, 0
- Transport, extracellular: 1, 0
- Valine, leucine, and isoleucine metabolism: 1, 0
- Toluene degradation: 1, 0
- Fatty acid synthesis: 1, 0
- L-leucine degradation I: 1, 0
- Transport, Inner Membrane: 1, 0
- Lipids: 1, 0

Biomass reaction GramNegativeBiomass auto biomass: 35.5403 H2O + 40.1102 ATP + 0.00309647 NAD + 0.00309647 NADP + 0.00309647 CoA + 0.00309647 FAD + 0.00309647 Pyridoxal phosphate + 0.00309647 S-Adenosyl-L-methionine + 0.219088 L-Glutamate + 0.00309647 Heme + 0.00309647 Mn2+ + 0.50987 Glycine + 0.00309647 Zn2+ + 0.427934 L-Alanine + 0.135407 GTP + 0.285438 L-Lysine + 0.200831 L-Aspartate + 0.00309647 GSH + 0.00309647 Sulfate + 0.246697 L-Arginine + 0.0841036 CTP + 0.219088 L-Glutamine + 0.179456 L-Serine + 0.00309647 TPP + 0.00309647 Cu2+ + 0.127801 L-Methionine + 0.0908319 UTP + 0.00309647 Ca2+ + 0.0472019 L-Tryptophan + 0.154519 L-Phenylalanine + 0.120677 L-Tyrosine + 0.0761465 L-Cysteine + 0.00309647 Tetrahydrofolate + 0.00309647 Cl- + 0.375389 L-Leucine + 0.022177 dATP + 0.00309647 Putrescine + 0.0792636 L-Histidine + 0.184355 L-Proline + 0.200831 L-Asparagine + 0.00309647 Co2+ + 0.352233 L-Valine + 0.211073 L-Threonine + 0.00309647 Calomide + 0.00309647 10-Formyltetrahydrofolate + 0.00309647 K+ + 0.00309647 Riboflavin + 0.00987069 dGTP + 0.00309647 Mg + 0.00309647 Spermidine + 0.241799 L-Isoleucine + 0.00309647 5-Methyltetrahydrofolate + 0.00987069 dCTP + 0.022177 TTP + 0.00309647 Siroheme + 0.0250106 Bactoprenyl diphosphate + 0.00309647 Fe2+ + 0.00309647 fe3 + 0.00309647 ACP + 0.00309647 2-Demethylmenaquinone 8 + 0.0250106 core oligosaccharide lipid A + 0.00309647 Menaquinone 8 + 0.010648 phosphatidylethanolamine dioctadecanoyl + 0.010648 Phosphatidylglycerol dioctadecanoyl + 0.00309647 Ubiquinone-8 + 0.0250106 Peptidoglycan polymer (n subunits) + 0.010648 Diisoheptadecanoylphosphatidylethanolamine + 0.010648 Dianteisoheptadecanoylphosphatidylethanolamine + 0.010648 Diisoheptadecanoylphosphatidylglycerol + 0.010648 Dianteisoheptadecanoylphosphatidylglycerol + 0.010648 Stearoylcardiolipin (B. subtilis) + 0.010648 Isoheptadecanoylcardiolipin (B. subtilis) + 0.010648 Anteisoheptadecanoylcardiolipin (B. subtilis) + Protein biosynthesis + DNA replication + RNA transcription => 40 ADP + 39.9969 Phosphate + 0.484613 PPi + 40 H+ + 0.00309647 Dimethylbenzimidazole + 0.00309647 Cobinamide + Biomass + 0.00309647 apo-ACP + 0.0250106 Peptidoglycan polymer (n-1 subunits)